superpathway of purines degradation in plants in an organism or community that the file does not name
Subsystem of Chalmers_halov2 (helloftroy/PhD-Programs), a genome-scale metabolic model of an organism or community that the file does not name. It holds 10 reactions and 4 genes.
The model file names no subsystems; reactions are grouped by the subsystem or pathway that their identifiers have in BiGG, VMH, KEGG or MetaCyc, so a group may be only a fragment of its pathway.

reaction | equation | compartment | EC | gene rule | PMID
RXN-7607_copy1: 5'-nucleotidase (IMP) | H2O + IMP → Phosphate + Inosine | cytosol | - | TD01GL002927 or TD01GL002562 | -
RXN-7607_copy2: 5'-nucleotidase (IMP) | H2O + IMP → Phosphate + Inosine | periplasm | - | TD01GL000254 | -
XMPXAN-RXN_copy1: 5'-nucleotidase (XMP) | H2O + Xanthosine 5'-phosphate → Phosphate + Xanthosine | cytosol | - | TD01GL002927 | -
XMPXAN-RXN_copy2: 5'-nucleotidase (XMP) | H2O + Xanthosine 5'-phosphate → Phosphate + Xanthosine | periplasm | - | TD01GL000254 | -
RXN-7609_copy1: 5'-nucleotidase (GMP) | H2O + GMP → Phosphate + Guanosine | cytosol | - | TD01GL002927 or TD01GL002562 | -
RXN-7609_copy2: 5'-nucleotidase (GMP) | H2O + GMP → Phosphate + Guanosine | periplasm | - | TD01GL000254 | -
3.5.2.17-RXN: hydroxyisourate hydrolase;5-hydroxyisourate hydrolase | (S)-5-hydroxyisourate + H2O → (S)-2-oxo-4-hydroxy-4-carboxy-5-ureidoimidazoline + H+ | cytosol | - | TD01GL003479 | -
RXN-7607: inosine-5'-phosphate phosphohydrolase;IMP 5'-nucleotidase;inosine-5'-phosphate nucleotidase;IMP phosphatase;inosine 5'-phosphate 5' nucleotidase | H2O + IMP → Inosine + phosphate | cytosol | - | TD01GL002562 | -
XMPXAN-RXN: XMP phosphohydrolase;XMP 5'-nucleotidase | H2O + Xanthosine 5'-phosphate → phosphate + Xanthosine | cytosol | - | TD01GL000254 | -
RXN-7609: 5'-GMP-nucleotidase;guanosine-5'-phosphate phosphohydrolase;GMP 5'-nucleotidase | H2O + GMP → Guanosine + phosphate | cytosol | - | TD01GL002562 | -